Lysine biosynthesis in Gardnerella vaginalis
Subsystem of 2702.454 (emmamglass/bacterialvaginosis_interactions), a genome-scale metabolic model of Gardnerella vaginalis. It holds 3 reactions and 6 genes.
The model file names no subsystems; reactions are grouped by the subsystem or pathway that their identifiers have in BiGG, VMH, KEGG or MetaCyc, so a group may be only a fragment of its pathway.
Identifiers like bad:BAD_1085 are KEGG genes, often of other species, which seem to stand in for this genome's matching genes.

- meso-2,6-Diaminopimelate + UDP-N-acetylmuramoyl-L-alanyl-D-glutamate + ATP => UDP-N-acetylmuramoyl-L-alanyl-D-gamma-glutamyl-meso-2-6-diaminopimelate + ADP + Phosphate + H+ in the cytosol. Udp-N-Acetylmuramoyl-L-Alanyl-D-Glutamate:(L)-Meso-2,6-Diaminoheptanedioate Gamma-Ligase (Adp-Forming) (EC 6.3.2.13), encoded by bad:BAD_1085 or sanw:G7063_06460 or smur:BWP33_05770.
- Ala-Ala + ATP + UDP-N-acetylmuramoyl-L-alanyl-D-gamma-glutamyl-meso-2-6-diaminopimelate <=> ADP + Phosphate + H+ + UDP-N-acetylmuramoyl-L-alanyl-D-glutamyl-6-carboxy-L-lysyl-D-alanyl- D-alanine in the cytosol. UDP-N-acetylmuramoyl-L-alanyl-D-glutamyl-meso-2,6-diaminopimeloyl-D-alanyl-D-alanine synthetase (EC 6.3.2.10, 6.3.2.15), encoded by slac:SKTS_14590 or gvh:HMPREF9231_1087.
- N-Succinyl-L-2,6-diaminopimelate + H2O <=> LL-2,6-Diaminopimelate + Succinate in the cytosol. N-Succinyl-LL-2,6-diaminoheptanedioate amidohydrolase (EC 3.5.1.18), encoded by sgo:SGO_0459.

Genes: bad:BAD_1085, sanw:G7063_06460, smur:BWP33_05770, slac:SKTS_14590, gvh:HMPREF9231_1087, sgo:SGO_0459